Selenocompound metabolism - Prochlorococcus marinus MIT 9215
KEGG pathway pmh00450
Organism: Prochlorococcus marinus MIT 9215 (Prokaryotes > Bacteria > Cyanobacteriota > Prochlorococcus)
Genes are placed on KEGG's reference pathway by orthology. The organism may not use every step.
Class: Metabolism > Metabolism of other amino acids

Reactions
L-Selenocysteine => L-Alanine + Hydrogen selenide. L-Selenocysteine + Reduced acceptor <=> Hydrogen selenide + L-Alanine + Acceptor (R03599, EC 4.4.1.16). Catalysed by cysteine desulfurase / selenocysteine lyase: csdB (P9215_00821).
Hydrogen selenide => Selenophosphoric acid. ATP + Hydrogen selenide + H2O <=> AMP + Selenophosphoric acid + Orthophosphate (R03595, EC 2.7.9.3). Catalysed by selenide, water dikinase: P9215_03271.
Selenate => Adenylyl selenate. ATP + Selenate <=> Diphosphate + Adenylyl selenate (R04929, EC 2.7.7.4). Catalysed by sulfate adenylyltransferase: met3 (P9215_02491).
L-Selenocysteine => L-Selenocystathionine. O-Phosphorylhomoserine + L-Selenocysteine <=> L-Selenocystathionine + Orthophosphate (R04944, EC 2.5.1.48). Catalysed by cystathionine gamma-synthase: P9215_04841, metB (P9215_04851).
Selenohomocysteine => L-Selenomethionine. Selenohomocysteine + 5-Methyltetrahydropteroyltri-L-glutamate <=> L-Selenomethionine + Tetrahydropteroyltri-L-glutamate (R09365, EC 2.1.1.13). Catalysed by 5-methyltetrahydrofolate--homocysteine methyltransferase: metH (P9215_10151).
L-Selenomethionine => Selenomethionyl-tRNA(Met). ATP + L-Selenomethionine + tRNA(Met) <=> AMP + Diphosphate + Selenomethionyl-tRNA(Met) (R04773, EC 6.1.1.10). Catalysed by methionyl-tRNA synthetase: metG (P9215_10261).
L-Selenocysteine => L-Selenocystathionine. O-Succinyl-L-homoserine + L-Selenocysteine <=> L-Selenocystathionine + Succinate (R04946, EC 2.5.1.48). Catalysed by cystathionine gamma-synthase: P9215_04841, metB.
Selenite => Hydrogen selenide. Hydrogen selenide + 3 NADP+ + 3 H2O <=> Selenite + 3 NADPH + 5 H+ (R03596, EC 1.8.1.9). Catalysed by thioredoxin reductase (NADPH): trxB (P9215_02301), P9215_13551.
Methylselenic acid => Methaneselenol. 2 NADPH + 2 H+ + Methylselenic acid <=> 2 NADP+ + 2 H2O + Methaneselenol (R09372, EC 1.8.1.9). Catalysed by thioredoxin reductase (NADPH): trxB, P9215_13551.
